MEint885Balanced (celawson87/reverseEcology): ABC transporter dipeptide (TC 3.A.1.5.2)
Organism: an organism or community that the file does not name
19 reactions and 3 genes.

1. Dipeptide transport via ABC system (met-ala) (rxn05536), EC 3.A.1.5.-
   H2O [cytoplasm] + ATP [cytoplasm] + met-L-ala-L [extracellular] => H+ [cytoplasm] + met-L-ala-L [cytoplasm] + Phosphate [cytoplasm] + ADP [cytoplasm]
   Genes: kb|g.236093.CDS.435 or (kb|g.236093.CDS.437 or kb|g.236093.CDS.441)

2. Dipeptide transport via ABC system (ala-leu) (rxn05544), EC 3.6.3.23, 3.A.1.5.-
   H2O [cytoplasm] + ATP [cytoplasm] + Ala-Leu [extracellular] => H+ [cytoplasm] + Phosphate [cytoplasm] + ADP [cytoplasm] + Ala-Leu [cytoplasm]
   Genes: kb|g.236093.CDS.435 or (kb|g.236093.CDS.437 or kb|g.236093.CDS.441)

3. Gly-Cys ABC transporters (rxn12848), EC 3.A.1.5.-
   H2O [cytoplasm] + ATP [cytoplasm] + Gly-Cys [extracellular] => H+ [cytoplasm] + Phosphate [cytoplasm] + ADP [cytoplasm] + Gly-Cys [cytoplasm]
   Genes: kb|g.236093.CDS.435 or (kb|g.236093.CDS.437 or kb|g.236093.CDS.441)

4. Gly-Try ABC transporters (rxn12851), EC 3.A.1.5.-
   H2O [cytoplasm] + ATP [cytoplasm] + Gly-Tyr [extracellular] => H+ [cytoplasm] + Phosphate [cytoplasm] + ADP [cytoplasm] + Gly-Tyr [cytoplasm]
   Genes: kb|g.236093.CDS.435 or (kb|g.236093.CDS.437 or kb|g.236093.CDS.441)

5. Dipeptide transport via ABC system (cgly) (rxn05539), EC 3.6.3.23, 3.A.1.5.-
   H2O [cytoplasm] + ATP [cytoplasm] + Cys-Gly [extracellular] => H+ [cytoplasm] + Phosphate [cytoplasm] + ADP [cytoplasm] + Cys-Gly [cytoplasm]
   Genes: kb|g.236093.CDS.435 or (kb|g.236093.CDS.437 or kb|g.236093.CDS.441)

6. Dipeptide transport via ABC system (ala-glu) (rxn05541), EC 3.A.1.5.-
   H2O [cytoplasm] + ATP [cytoplasm] + ala-L-glu-L [extracellular] => H+ [cytoplasm] + Phosphate [cytoplasm] + ADP [cytoplasm] + ala-L-glu-L [cytoplasm]
   Genes: kb|g.236093.CDS.435 or (kb|g.236093.CDS.437 or kb|g.236093.CDS.441)

7. Dipeptide transport via ABC system (gly-asp) (rxn05537), EC 3.6.3.23
   H2O [cytoplasm] + ATP [cytoplasm] + gly-asp-L [extracellular] => H+ [cytoplasm] + Phosphate [cytoplasm] + ADP [cytoplasm] + gly-asp-L [cytoplasm]
   Genes: kb|g.236093.CDS.435 or (kb|g.236093.CDS.437 or kb|g.236093.CDS.441)

8. Dipeptide transport via ABC system (ala-his) (rxn05543), EC 3.6.3.23, 3.A.1.5.-
   H2O [cytoplasm] + ATP [cytoplasm] + Ala-His [extracellular] => H+ [cytoplasm] + Phosphate [cytoplasm] + ADP [cytoplasm] + Ala-His [cytoplasm]
   Genes: kb|g.236093.CDS.435 or (kb|g.236093.CDS.437 or kb|g.236093.CDS.441)

9. Gly-Leu ABC transporters (rxn12849), EC 3.A.1.5.-
   H2O [cytoplasm] + ATP [cytoplasm] + Gly-Leu [extracellular] => H+ [cytoplasm] + Phosphate [cytoplasm] + ADP [cytoplasm] + Gly-Leu [cytoplasm]
   Genes: kb|g.236093.CDS.435 or (kb|g.236093.CDS.437 or kb|g.236093.CDS.441)

10. Dipeptide transport via ABC system (ala-asp) (rxn05533), EC 3.6.3.23, 3.A.1.5.-
   H2O [cytoplasm] + ATP [cytoplasm] + ala-L-asp-L [extracellular] => H+ [cytoplasm] + Phosphate [cytoplasm] + ADP [cytoplasm] + ala-L-asp-L [cytoplasm]
   Genes: kb|g.236093.CDS.435 or (kb|g.236093.CDS.437 or kb|g.236093.CDS.441)

11. Dipeptide transport via ABC system (ala-gln) (rxn05540), EC 3.6.3.23, 3.A.1.5.-
   H2O [cytoplasm] + ATP [cytoplasm] + Ala-Gln [extracellular] => H+ [cytoplasm] + Phosphate [cytoplasm] + ADP [cytoplasm] + Ala-Gln [cytoplasm]
   Genes: kb|g.236093.CDS.435 or (kb|g.236093.CDS.437 or kb|g.236093.CDS.441)

12. Dipeptide transport via ABC system (gly-glu) (rxn05534)
   H2O [cytoplasm] + ATP [cytoplasm] + gly-glu-L [extracellular] => H+ [cytoplasm] + Phosphate [cytoplasm] + ADP [cytoplasm] + gly-glu-L [cytoplasm]
   Genes: kb|g.236093.CDS.435 or (kb|g.236093.CDS.437 or kb|g.236093.CDS.441)

13. Dipeptide transport via ABC system (gly-gln) (rxn05547), EC 3.6.3.23, 3.A.1.5.-
   H2O [cytoplasm] + ATP [cytoplasm] + Gly-Gln [extracellular] => H+ [cytoplasm] + Phosphate [cytoplasm] + ADP [cytoplasm] + Gly-Gln [cytoplasm]
   Genes: kb|g.236093.CDS.435 or (kb|g.236093.CDS.437 or kb|g.236093.CDS.441)

14. Dipeptide transport via ABC system (gly-asn) (rxn05546), EC 3.A.1.5.-
   H2O [cytoplasm] + ATP [cytoplasm] + gly-asn-L [extracellular] => H+ [cytoplasm] + Phosphate [cytoplasm] + ADP [cytoplasm] + gly-asn-L [cytoplasm]
   Genes: kb|g.236093.CDS.435 or (kb|g.236093.CDS.437 or kb|g.236093.CDS.441)

15. Dipeptide transport via ABC system (ala-gly) (rxn05542), EC 3.6.3.23, 3.A.1.5.-
   H2O [cytoplasm] + ATP [cytoplasm] + L-alanylglycine [extracellular] => H+ [cytoplasm] + Phosphate [cytoplasm] + ADP [cytoplasm] + L-alanylglycine [cytoplasm]
   Genes: kb|g.236093.CDS.435 or (kb|g.236093.CDS.437 or kb|g.236093.CDS.441)

16. Dipeptide transport via ABC system (gly-met) (rxn05535), EC 3.6.3.23, 3.A.1.5.-
   H2O [cytoplasm] + ATP [cytoplasm] + Gly-Met [extracellular] => H+ [cytoplasm] + Phosphate [cytoplasm] + ADP [cytoplasm] + Gly-Met [cytoplasm]
   Genes: kb|g.236093.CDS.435 or (kb|g.236093.CDS.437 or kb|g.236093.CDS.441)

17. Gly-Phe ABC transporters (rxn12850), EC 3.A.1.5.-
   H2O [cytoplasm] + ATP [cytoplasm] + Gly-Phe [extracellular] => H+ [cytoplasm] + Phosphate [cytoplasm] + ADP [cytoplasm] + Gly-Phe [cytoplasm]
   Genes: kb|g.236093.CDS.435 or (kb|g.236093.CDS.437 or kb|g.236093.CDS.441)

18. Dipeptide transport via ABC system (ala-thr) (rxn05545), EC 3.A.1.5.-
   H2O [cytoplasm] + ATP [cytoplasm] + ala-L-Thr-L [extracellular] => H+ [cytoplasm] + ala-L-Thr-L [cytoplasm] + Phosphate [cytoplasm] + ADP [cytoplasm]
   Genes: kb|g.236093.CDS.435 or (kb|g.236093.CDS.437 or kb|g.236093.CDS.441)

19. Dipeptide transport via ABC system (gly-pro-L) (rxn05538), EC 3.A.1.5.-
   H2O [cytoplasm] + ATP [cytoplasm] + gly-pro-L [extracellular] => H+ [cytoplasm] + Phosphate [cytoplasm] + ADP [cytoplasm] + gly-pro-L [cytoplasm]
   Genes: kb|g.236093.CDS.435 or (kb|g.236093.CDS.437 or kb|g.236093.CDS.441)